Ubiquinone and other terpenoid-quinone biosynthesis in Salmonella enterica subsp enterica serovar Enteritidis str CDC 2010K 1884
Subsystem of AGORA2 Salmonella enterica subsp enterica serovar Enteritidis str CDC 2010K 1884, a genome-scale metabolic model of Salmonella enterica subsp enterica serovar Enteritidis str CDC 2010K 1884, version 2.01. It holds 24 reactions and 18 genes.

- 2-Octaprenyl-3-methyl-6-methoxy-1,4-benzoquinone + NADPH + O2 → H2O + NADP+ + 2-Octaprenyl-3-methyl-5-hydroxy-6-methoxy-1,4-benzoquinone in the cytosol. oxidoreductase (EC 1.14.13.-), encoded by 882873.3.979_16.peg.
- S-Adenosyl-L-methionine + 2-Octaprenyl-3-methyl-5-hydroxy-6-methoxy-1,4-benzoquinone ⇌ S-Adenosyl-L-homocysteine + Ubiquinone-8 in the cytosol. 3-demethylubiquinone-9 3-o-methyltransferase (EC 2.1.1.64), encoded by 882873.3.3991_11.peg or 882873.3.3991_11.peg or 882873.3.4021_11.peg or 882873.3.4021_11.peg.
- 2-Demethylmenaquinone 8 + S-Adenosyl-L-methionine ⇌ S-Adenosyl-L-homocysteine + H+ + Menaquinone 8 in the cytosol. S-adenosylmethione:2-demthylmenaquinone methyltransferase (menaquinone 8), encoded by 882873.3.1458.peg.
- 2-Demethylmenaquinol 8 + S-Adenosyl-L-methionine → S-Adenosyl-L-homocysteine + H+ + Menaquinol 8 in the cytosol. S-adenosylmethione:2-demthylmenaquinole methyltransferase (menaquinone 8) (EC 2.1.1.163), no gene assigned.
- chorismate → 4-hydroxybenzoate + Pyruvate in the cytosol. Chorismate pyruvate lyase (EC 4.1.3.40), encoded by 882873.3.657_1.peg.
- 4-hydroxybenzoate + all-trans-Octaprenyl diphosphate → 3-Octaprenyl-4-hydroxybenzoate + Diphosphate in the cytosol. Hydroxybenzoate octaprenyltransferase (EC 2.5.1.39), encoded by 882873.3.658_4.peg.
- 3-Octaprenyl-4-hydroxybenzoate + H+ → 2-Octaprenylphenol + CO2 in the cytosol. Octaprenyl-hydroxybenzoate decarboxylase (EC 4.1.1.-), encoded by 882873.3.1466_6.peg.
- 2-Octaprenylphenol + H+ + NADPH + O2 → 2-Octaprenyl-6-hydroxyphenol + H2O + NADP+ in the cytosol. R04987 (EC 1.14.13.-), encoded by 882873.3.4505.peg.
- 2-Octaprenyl-6-hydroxyphenol + S-Adenosyl-L-methionine → 2-Octaprenyl-6-methoxyphenol + S-Adenosyl-L-homocysteine + H+ in the cytosol. 2-octaprenyl-6-hydroxyphenol methylase (EC 2.1.1.222, 2.1.1.64), encoded by 882873.3.3991_11.peg or 882873.3.3991_11.peg or 882873.3.4021_11.peg or 882873.3.4021_11.peg.
- 2-Octaprenyl-6-methoxyphenol + O2 → 2-Octaprenyl-6-methoxy-1,4-benzoquinone + H2O in the cytosol. 2-octaprenyl-6-methoxyphenol hydroxylase (EC 1.14.13.-), encoded by 882873.3.4504.peg.
- 2-Octaprenyl-6-methoxyphenol + 2 ATP + 3 H2O + NAD+ → 2-Octaprenyl-6-methoxy-1,4-benzoquinol + 2 ADP + 3 H+ + NADH + 2 phosphate in the cytosol. 2-octaprenyl-6-methoxyphenol hydroxylase (anaerobic) (EC 1.14.13.-), no gene assigned.
- 2-Octaprenyl-6-methoxy-1,4-benzoquinol + S-Adenosyl-L-methionine → 2-Octaprenyl-3-methyl-6-methoxy- 1,4-benzoquinol + S-Adenosyl-L-homocysteine + H+ in the cytosol. 2-Octaprenyl-6-methoxy-benzoquinol methylase (EC 2.1.1.201), no gene assigned.
- 2-Octaprenyl-3-methyl-6-methoxy- 1,4-benzoquinol + 2 ATP + 3 H2O + NAD+ → 2-Octaprenyl-3-methyl-5-hydroxy-6-methoxy-1,4-benzoquinol + 2 ADP + 3 H+ + NADH + 2 phosphate in the cytosol. 2-Octaprenyl-3-methyl-6-methoxy-1,4-benzoquinol hydroxylase (anaerobic) (EC 1.14.13.-), no gene assigned.
- 2-Octaprenyl-3-methyl-5-hydroxy-6-methoxy-1,4-benzoquinol + S-Adenosyl-L-methionine → S-Adenosyl-L-homocysteine + H+ + Ubiquinol-8 in the cytosol. 3-Dimethylubiquinonol 3-methyltransferase (EC 2.1.1.64), no gene assigned.
- 2-Octaprenylphenol + 2 ATP + 3 H2O + NAD+ → 2-Octaprenyl-6-hydroxyphenol + 2 ADP + 3 H+ + NADH + 2 phosphate in the cytosol. 2-Octaprenylphenol hydroxylase (anaerobic), no gene assigned.
- chorismate ⇌ Isochorismate in the cytosol. isochorismate synthase (EC 5.4.99.6), encoded by 882873.3.3956.peg.
- 2-Oxoglutarate + H+ + Isochorismate → 2-Succinyl-5-enolpyruvyl-6-hydroxy-3-cyclohexene-1-carboxylate + CO2 in the cytosol. 2-succinyl-5-enolpyruvyl-6-hydroxy-3-cyclohexene-1-carboxylic-acid synthase (EC 2.2.1.9), encoded by 882873.3.3957.peg.
- 2-Succinyl-5-enolpyruvyl-6-hydroxy-3-cyclohexene-1-carboxylate → 2-Succinyl-6-hydroxy-2,4-cyclohexadiene-1-carboxylate + Pyruvate in the cytosol. 2-succinyl-6-hydroxy-2,4-cyclohexadiene-1-carboxylate synthase (EC 4.2.99.20), encoded by 882873.3.3958.peg.
- 2-Succinyl-6-hydroxy-2,4-cyclohexadiene-1-carboxylate → H2O + o-Succinylbenzoate in the cytosol. O-succinylbenzoate-CoA synthase (EC 4.2.1.-), encoded by 882873.3.3960.peg.
- ATP + CoA + o-Succinylbenzoate → AMP + Diphosphate + O-Succinylbenzoyl-CoA in the cytosol. o-succinylbenzoate-CoA ligase (EC 6.2.1.26), encoded by 882873.3.3961.peg.
- H+ + O-Succinylbenzoyl-CoA → 1,4-Dihydroxy-2-naphthoyl-CoA + H2O in the cytosol. 1,4-dihydroxy-2-naphthoyl-CoA synthase, encoded by SEEE1884_RS42695.
- 1,4-Dihydroxy-2-naphthoyl-CoA + H2O → CoA + 1,4-Dihydroxy-2-naphthoate + H+ in the cytosol. 1,4-dihydroxy-2-naphthoyl-CoA hydrolase, encoded by 882873.3.2172.peg.
- 1,4-Dihydroxy-2-naphthoate + all-trans-Octaprenyl diphosphate → 2-Demethylmenaquinone 8 + CO2 + H+ + Diphosphate in the cytosol. 1,4-dihydroxy-2-naphthoate octaprenyltransferase, encoded by 882873.3.1544.peg.
- O-Succinylbenzoyl-CoA → CoA + 1,4-Dihydroxy-2-naphthoate in the cytosol. naphthoate synthase (EC 4.1.3.36), encoded by 882873.3.3959.peg.